One subsystem of 29332.0 (lanl/friendlyNets), a genome-scale metabolic model of Domibacillus aminovorans: 7 reactions and 7 genes.
The model file names no subsystems; reactions are grouped by the subsystem or pathway that their identifiers have in BiGG, VMH, KEGG or MetaCyc, so a group may be only a fragment of its pathway.

reaction | equation | compartment | EC | gene rule | PMID
ATP:pyridoxal 5'-phosphotransferase | Pyridoxal + ATP -> ADP + Pyridoxal phosphate + H+ | cytosol | 2.7.1.35 | WP_034287575.1 | -
O-Phospho-4-hydroxy-L-threonine phospho-lyase (adding water) | 4-(Phosphonooxy)-threonine + H2O -> 4-Hydroxy-L-threonine + Phosphate | cytosol | 4.2.3.1 | WP_018393411.1 | -
ATP:pyridoxal 5'-phosphotransferase | PM + ATP -> ADP + H+ + Pyridoxamine phosphate | cytosol | 2.7.1.35 | WP_034287575.1 | -
Pyridoxamine-5'-phosphate:oxygen oxidoreductase (deaminating) | Pyridoxamine phosphate + H2O + O2 -> Pyridoxal phosphate + NH3 + H2O2 | cytosol | 1.4.3.5 | WP_063974352.1 or WP_018394180.1 | -
Pyridoxal 5-phosphate synthase | L-Glutamine + Glyceraldehyde3-phosphate + D-Ribulose5-phosphate -> 3 H2O + Phosphate + Pyridoxal phosphate + L-Glutamate + H+ | cytosol | - | WP_063975040.1 or WP_063975041.1 | -
O-Phospho-4-hydroxy-L-threonine:2-oxoglutarate aminotransferase | 2-Oxoglutarate + 4-(Phosphonooxy)-threonine <-> 2-Oxo-3-hydroxy-4-phosphobutanoate + L-Glutamate | cytosol | 2.6.1.52 | WP_018394690.1 | -
Pyridoxine 5-phosphate:oxygen oxidoreductase (deaminating) | Pyridoxine phosphate + O2 -> Pyridoxal phosphate + H2O2 | cytosol | 1.4.3.5 | WP_063974352.1 or WP_018394180.1 | -

Genes: WP_063974352.1, WP_018394180.1, WP_034287575.1, WP_018393411.1, WP_063975040.1, WP_063975041.1, WP_018394690.1

Subsystem: Vitamin B6 metabolism